One subsystem of SRR9221901.asm1 (Gibbons-Lab/2021_microbiome_course_data), a genome-scale metabolic model of an organism or community that the file does not name: 8 reactions and 2 genes.
The model file names no subsystems; reactions are grouped by the subsystem or pathway that their identifiers have in BiGG, VMH, KEGG or MetaCyc, so a group may be only a fragment of its pathway.

1. NADH hydratase
   H2O + NADH → (R)-NADHX  (cytosol)
   Genes: k141_150_28 (can also be spontaneous)

2. NADHX epimerase
   Adenosine 5'-(3-{5-[(2S)-5-carbamoyl-2-hydroxy-3,4-dihydropyridin-1-yl]-5-deoxy-?-D-ribofuranosyl} dihydrogen diphosphate) ⇌ (R)-NADHX  (cytosol)
   Genes: k141_20_22

3. NADH hydratase
   H2O + NADH → Adenosine 5'-(3-{5-[(2S)-5-carbamoyl-2-hydroxy-3,4-dihydropyridin-1-yl]-5-deoxy-?-D-ribofuranosyl} dihydrogen diphosphate)  (cytosol)
   Genes: k141_150_28 (can also be spontaneous)

4. NADHX dehydratase
   ADP + Adenosine 5'-(3-{5-[(2S)-5-carbamoyl-2-hydroxy-3,4-dihydropyridin-1-yl]-5-deoxy-?-D-ribofuranosyl} dihydrogen diphosphate) → AMP + H+ + NADH + Phosphate  (cytosol)
   Genes: k141_20_22

5. NADPH hydratase
   H2O + NADPH → (R)-NADPHX  (cytosol)
   Genes: k141_150_28 (can also be spontaneous)

6. NADPHX epimerase
   (R)-NADPHX ⇌ (S)-NADPHX  (cytosol)
   Genes: k141_20_22

7. NADPHX dehydratase
   ADP + (S)-NADPHX → AMP + H+ + NADPH + Phosphate  (cytosol)
   Genes: k141_20_22

8. NADPH hydratase
   H2O + NADPH → (S)-NADPHX  (cytosol)
   Genes: k141_150_28 (can also be spontaneous)

Subsystem: Metabolite Repair